One subsystem of AGORA2 Staphylococcus aureus subsp aureus CIGC348, a genome-scale metabolic model of Staphylococcus aureus subsp aureus CIGC348, version 2.01: 24 reactions and 18 genes.

reaction | equation | compartment | EC | gene rule | PMID
4-amino-4-deoxychorismate synthase | chorismate + L-glutamine => 4-amino-4-deoxychorismate + L-glutamate | cytosol | 2.6.1.85 | 931458.3.1286_21.peg or 931458.3.1287_22.peg | -
4-aminobenzoate synthase | 4-amino-4-deoxychorismate => 4-Aminobenzoate + H+ + Pyruvate | cytosol | 4.1.3.38 | 931458.3.1288.peg | -
dihydropteroate synthase | 2-Amino-4-hydroxy-6-hydroxymethyl-7,8-dihydropteridine + 4-Aminobenzoate => Dihydropteroate + H2O | cytosol | 2.5.1.15 | DH48_RS09755 | -
dihydrofolate synthase | ATP + Dihydropteroate + L-glutamate => ADP + 7,8-Dihydrofolate + H+ + phosphate | cytosol | 6.3.2.12 | 931458.3.2433_11_19.peg | -
dihydrofolate reductase | 7,8-Dihydrofolate + NADP+ <=> Folate + NADPH | cytosol | 1.5.1.3 | DH48_RS15475 | -
Dihydrofolate Reductase | 7,8-Dihydrofolate + H+ + NADPH <=> NADP+ + 5,6,7,8-Tetrahydrofolate | cytosol | 1.5.1.3 | 931458.3.2243_12.peg | -
TetrahydrofolateL-glutamate gamma-ligase (ADP-forming) | ATP + L-glutamate + 5,6,7,8-Tetrahydrofolate => ADP + H+ + phosphate + Tetrahydrofolyl-[Glu](2) | cytosol | 6.3.2.17 | 931458.3.2433_11_19.peg | -
Formate-Tetrahydrofolate Ligase | ATP + Formate + 5,6,7,8-Tetrahydrofolate => 10-Formyltetrahydrofolate + ADP + phosphate | cytosol | 6.3.2.17 | DH48_RS16695 | -
Folylpolyglutamate Synthetase (10Fthf) | 10-Formyltetrahydrofolate + ATP + 4 L-glutamate => 10-formyltetrahydrofolate-[Glu](5) + ADP + 3 H2O + H+ + phosphate | cytosol | 6.3.2.17 | DH48_RS16365 and DH48_RS16365 | -
Methenyltetrahydrofolate Cyclohydrolase | H2O + 5,10-Methenyltetrahydrofolate <=> 10-Formyltetrahydrofolate + H+ | cytosol | 3.5.4.9 | DH48_RS16695 or (DH48_RS12610 and DH48_RS12610) | -
dihydropteroate synthase | 2-Amino-4-hydroxy-6-hydroxymethyl-7,8-dihydropteridine diphosphate + 4-Aminobenzoate => Dihydropteroate + Diphosphate | cytosol | 2.5.1.15 | 931458.3.1087.peg | -
alkaline phosphatase (Dihydroneopterin) | 7,8-dihydroneopterin 3-triphosphate(4-) + 3 H2O => Dihydroneopterin + 2 H+ + 3 phosphate | cytosol | 3.1.3.1 | DH48_RS06645 | -
dihydroneopterin aldolase | Dihydroneopterin => 2-Amino-4-hydroxy-6-hydroxymethyl-7,8-dihydropteridine + glycolaldehyde | cytosol | 4.1.2.25 | 931458.3.1088_7.peg | -
2-amino-4-hydroxy-6-hydroxymethyldihydropteridine diphosphokinase | 2-Amino-4-hydroxy-6-hydroxymethyl-7,8-dihydropteridine + ATP => 2-Amino-4-hydroxy-6-hydroxymethyl-7,8-dihydropteridine diphosphate + AMP + H+ | cytosol | 2.7.6.3 | 931458.3.1089.peg | -
Meso-diaminopimelate D-dehydrogenase | meso-2,6-Diaminoheptanedioate + H2O + NADP+ <=> H+ + L-2-Amino-6-oxopimelate + NADPH + Ammonium | cytosol | 1.4.1.16 | 931458.3.2218.peg | -
Dihydroneopterin triphosphate pyrophosphatase | 7,8-dihydroneopterin 3-triphosphate(4-) + H2O => Dihydroneopterin monophosphate + H+ + Diphosphate | cytosol | 3.6.1.- | - | -
Dihydroneopterin monophosphate dephosphorylase | Dihydroneopterin monophosphate + H2O => Dihydroneopterin + phosphate | cytosol | 3.6.1.- | - | -
5-Formethyltetrahydrofolate Cyclo-Ligase | 5-formyltetrahydrofolate(2-) + ATP => ADP + 5,10-Methenyltetrahydrofolate + phosphate | cytosol | 6.3.3.2 | DH48_RS16070 | -
Methylenetetrahydrofolate Dehydrogenase (NADP) | 5,10-Methylenetetrahydrofolate + NADP+ <=> 5,10-Methenyltetrahydrofolate + NADPH | cytosol | 1.5.1.5 | DH48_RS12610 and DH48_RS12610 | -
methylenetetrahydrofolate reductase NADPH2 | 5-Methyltetrahydrofolate + NADP+ <=> 2 H+ + 5,10-Methylenetetrahydrofolate + NADPH | cytosol | 1.5.1.20 | DH48_RS09070 | -
GTP 7, 8-8, 9-Dihydrolase | GTP + H2O => Formamidopyrimidine nucleoside triphosphate | cytosol | 3.5.4.16 | DH48_RS10050 | -
Formamidopyrimidine Nucleoside Triphosphate 7, 8-8, 9-Dihydrolase | Formamidopyrimidine nucleoside triphosphate + H2O => 2,5-Diaminopyrimidine nucleoside triphosphate + Formate + H+ | cytosol | 3.5.4.16 | DH48_RS10050 | -
GTP 7, 8-8, 9-Dihydrolase | 2,5-Diaminopyrimidine nucleoside triphosphate => 2,5-Diamino-6-(5-triphosphoryl-3,4-trihydroxy-2-oxopentyl)- amino-4-oxopyrimidine | cytosol | 3.5.4.16 | DH48_RS10050 | -
2-Amino-4-Hydroxy-6- (Erythro-1, 2, 3-Trihydroxypropyl) Dihydropteridine Triphosphate 7, 8-8, 9-Dihydrolase | 7,8-dihydroneopterin 3-triphosphate(4-) + H2O => 2,5-Diamino-6-(5-triphosphoryl-3,4-trihydroxy-2-oxopentyl)- amino-4-oxopyrimidine | cytosol | 3.5.4.16 | DH48_RS10050 | -

Subsystem: Folate metabolism